Exchange and demand reactions in Mycobacteroides abscessus
Subsystem of 36809.583 (emmamglass/ProbioticsAndWomensHealth), a genome-scale metabolic model of Mycobacteroides abscessus. It holds 46 reactions.

Boundary reactions, extracellular, both ways: K+; Co2+; Ca2+; Thiamin; Fe2+; Citrate; Mn2+; L-Valine; Tetrathionate; L-Methionine; Riboflavin; L-Leucine; L-Phenylalanine; Phosphate; Mg; BIOT; PAN; L-Tryptophan; L-Tyrosine; Na+; Cl-; Thyminose; Oxaloacetate; Pyridoxol; Citrulline; H+; H2O; D-mannose-6-phosphate; methymenaquinol 7; Sulfite; L-Alanine; L-Arginine; L-Asparagine; L-Aspartate; L-Cysteine; L-Glutamine; L-Glutamate; Glycine; L-Histidine; L-Isoleucine; L-Lysine; L-Proline; L-Serine; L-Threonine; D-Glucose.

Boundary reactions, cytosol, leaves the system: Biomass.